Pathway: Naphthalene degradation - Bacillus subtilis QB928
KEGG pathway bsq00626
Organism: Bacillus subtilis QB928 (Prokaryotes > Bacteria > Bacilli > Bacillus)
The steps and any description are KEGG's general ones. This genome's genes are matched to them by orthology.
Class: Metabolism > Xenobiotics biodegradation and metabolism

## Reactions
1-Hydroxymethylnaphthalene => 1-Naphthaldehyde. 1-Hydroxymethylnaphthalene + NAD+ <=> 1-Naphthaldehyde + NADH + H+ (R06917, EC 1.1.1.1). Catalysed by S-(hydroxymethyl)glutathione dehydrogenase / alcohol dehydrogenase: adhB (B657_26970).
(2-Naphthyl)methanol => 2-Naphthaldehyde. (2-Naphthyl)methanol + NAD+ <=> 2-Naphthaldehyde + NADH + H+ (R06927, EC 1.1.1.1). Catalysed by S-(hydroxymethyl)glutathione dehydrogenase / alcohol dehydrogenase: adhB.
